Path2Models BMID000000140956: Histidine metabolism
Organism: Pseudomonas mendocina (strain NK-01)
19 reactions and 33 genes.
The model assigns no subsystems; reactions are grouped by the KEGG pathway of their KEGG reaction, so a group may be only a fragment of its pathway. Arrows are two-way because the pipeline did not curate directions.

1. 4-imidazolone-5-propanoate amidohydrolase (MNXR55662_i), EC 3.5.2.7
   H(+) + H2O + 4-Imidazolone-5-propanoate <-> H(+) + N-formimidoyl-L-glutamate(1-)  (intracellular)
   Genes: MDS_4396 or MetaCyc_GIWS_4466_MONOMER

2. N-Formimino-L-glutamate formiminohydrolase (MNXR33152_i), EC 3.5.3.8
   H2O + N-formimidoyl-L-glutamate(1-) <-> formamide + L-glutamate  (intracellular)
   Genes: MDS_4395 or MetaCyc_GIWS_4465_MONOMER

3. 5-Amino-2-oxopentanoate:2-oxoglutarate aminotransferase (MNXR31722_i), EC 2.6.1.9
   3-(imidazol-4-yl)-2-oxopropyl phosphate(2-) + L-glutamate <-> L-histidinol phosphate(1-) + 2-oxoglutarate  (intracellular)
   Genes: MDS_0974 or MDS_1957 or MetaCyc_GIWS_980_MONOMER or MetaCyc_GIWS_1975_MONOMER

4. R00270 (MNXR14553_i)
   H(+) + H2O + 4-oxoglutaramate <-> H(+) + NH4(+) + 2-oxoglutarate  (intracellular)

5. L-histidine ammonia-lyase (urocanate-forming) (MNXR2963_i), EC 4.3.1.3
   NH4(+) + trans-urocanate <-> L-histidine zwitterion  (intracellular)
   Genes: MDS_0621 or MDS_4392 or MetaCyc_GIWS_622_MONOMER or MetaCyc_GIWS_4462_MONOMER

6. L-histidinal:NAD+ oxidoreductase (MNXR59227_i), EC 1.1.1.23
   H2O + L-histidinal + NAD(+) <-> 2 H(+) + NADH(2-) + L-histidine zwitterion  (intracellular)
   Genes: MDS_0973 or MetaCyc_GIWS_979_MONOMER

7. L-Histidinol:NAD+ oxidoreductase (MNXR58251_i), EC 1.1.1.23
   H(+) + NADH(2-) + L-histidinal <-> L-histidinol(1+) + NAD(+)  (intracellular)
   Genes: MDS_0973 or MetaCyc_GIWS_979_MONOMER

8. L-Histidinol-phosphate phosphohydrolase (MNXR2969_i), EC 3.1.3.15
   L-histidinol(1+) + phosphate <-> L-histidinol phosphate(1-) + H2O  (intracellular)
   Genes: MetaCyc_GIWS_4658_MONOMER

9. N-Formimino-L-glutamate iminohydrolase (MNXR2274_i), EC 3.5.3.13
   H2O + N-formimidoyl-L-glutamate(1-) <-> N-formyl-L-glutamate(2-) + NH4(+)  (intracellular)
   Genes: MetaCyc_GIWS_4076_MONOMER

10. N-Formyl-L-glutamate amidohydrolase (MNXR31971_i), EC 3.5.1.68
   formate + L-glutamate <-> N-formyl-L-glutamate(2-) + H2O  (intracellular)

11. R04558 (MNXR31741_i), EC 2.4.2.-, 4.1.3.-
   H(+) + D-erythro-1-(imidazol-4-yl)glycerol 3-phosphate(2-) + 5-amino-1-(5-phospho-D-ribosyl)imidazole-4-carboxamide(2-) + L-glutamate <-> 5-[(5-phospho-1-deoxy-D-ribulos-1-ylimino)methylamino]-1-(5-phospho-D-ribosyl)imidazole-4-carboxamide + L-glutamine zwitterion  (intracellular)
   Genes: MDS_4584 or MDS_4587 or MetaCyc_GIWS_4654_MONOMER or MetaCyc_GIWS_4657_MONOMER

12. N-(5'-Phospho-D-ribosylformimino)-5-amino-1- (5''-phospho-D-ribosyl)-4-imidazolecarboxamide ketol-isomerase (MNXR4439_i), EC 5.3.1.16
   1-(5-phospho-D-ribosyl)-5-[(5-phospho-D-ribosylamino)methylideneamino]imidazole-4-carboxamide(4-) <-> 5-[(5-phospho-1-deoxy-D-ribulos-1-ylimino)methylamino]-1-(5-phospho-D-ribosyl)imidazole-4-carboxamide  (intracellular)
   Genes: MDS_4585 or MetaCyc_GIWS_4655_MONOMER

13. 5-Formiminotetrahydrofolate:L-glutamate N-formiminotransferase (MNXR32839_i), EC 2.1.2.5, 4.3.1.4
   L-glutamate + 5-formimidoyltetrahydrofolate(2-) <-> N-formimidoyl-L-glutamate(1-) + (6S)-5,6,7,8-tetrahydrofolate  (intracellular)
   Genes: MDS_4395

14. 4,5-Dihydro-4-oxo-5-imidazolepropanoate hydro-lyase (MNXR56038_i), EC 4.2.1.49
   H(+) + 4-Imidazolone-5-propanoate <-> H(+) + H2O + trans-urocanate  (intracellular)
   Genes: MDS_4393 or MetaCyc_GIWS_4463_MONOMER

15. 1-(5-phospho-D-ribosyl)-ATP:diphosphate phospho-alpha-D-ribosyl-transferase (MNXR55088_i), EC 2.4.2.17
   ATP + 5-phosphoribosyl diphosphate <-> diphosphate(3-) + 1-(5-phospho-D-ribosyl)-ATP  (intracellular)
   Genes: MDS_0715 or MDS_0972 or MetaCyc_GIWS_716_MONOMER or MetaCyc_GIWS_978_MONOMER

16. Phosphoribosyl-ATP pyrophosphohydrolase (MNXR4426_i), EC 3.6.1.31
   H(+) + diphosphate(3-) + 1-(5-phosphoribosyl)-5'-AMP <-> 1-(5-phospho-D-ribosyl)-ATP + H2O  (intracellular)
   Genes: MDS_0557 or MetaCyc_GIWS_558_MONOMER

17. D-erythro-1-(Imidazol-4-yl)glycerol 3-phosphate hydro-lyase (MNXR3090_i), EC 4.2.1.19
   3-(imidazol-4-yl)-2-oxopropyl phosphate(2-) + H2O <-> D-erythro-1-(imidazol-4-yl)glycerol 3-phosphate(2-)  (intracellular)
   Genes: MDS_4588 or MetaCyc_GIWS_4658_MONOMER

18. 1-(5-phospho-D-ribosyl)-AMP 1,6-hydrolase (MNXR4424_i), EC 3.5.4.19
   1-(5-phospho-D-ribosyl)-5-[(5-phospho-D-ribosylamino)methylideneamino]imidazole-4-carboxamide(4-) <-> 1-(5-phosphoribosyl)-5'-AMP + H2O  (intracellular)
   Genes: MDS_0558 or MetaCyc_GIWS_559_MONOMER

19. R04282 (MNXR59621_i)
   H(+) + H2O + 4-Imidazolone-5-propanoate <-> H(+) + formyl-isoglutamine  (intracellular)